One subsystem of 36834.0 (lanl/friendlyNets), a genome-scale metabolic model of Clostridium celatum: 3 reactions.
The model file names no subsystems; reactions are grouped by the subsystem or pathway that their identifiers have in BiGG, VMH, KEGG or MetaCyc, so a group may be only a fragment of its pathway.

reaction | equation | compartment | EC | gene rule | PMID
GTP cyclohydrolase IV | H2O + GTP => PPi + Formate + 2 H+ + (4R)-4-[(S)-(2-amino-4-oxo-3,4,7,8-tetrahydropteridin-6-yl)(hydroxy)methyl]-1,3,2-dioxaphospholan-2-olate 2-oxide | cytosol | 3.5.4.39 | - | -
7,8-dihydroneopterin 2',3'-cyclic phosphate 2'-phosphodiesterase | (4R)-4-[(S)-(2-amino-4-oxo-3,4,7,8-tetrahydropteridin-6-yl)(hydroxy)methyl]-1,3,2-dioxaphospholan-2-olate 2-oxide + H2O => (1S,2R)-1-(2-amino-4-oxo-3,4,7,8-tetrahydropteridin-6-yl)-1,3-dihydroxypropan-2-yl phosphate + H+ | cytosol | - | - | -
RXN-12358 | H2O + (1S,2R)-1-(2-amino-4-oxo-3,4,7,8-tetrahydropteridin-6-yl)-1,3-dihydroxypropan-2-yl phosphate => Phosphate + Dihydroneopterin | cytosol | 3.6.1.- | - | -

Subsystem: 6-hydroxymethyl-dihydropterin diphosphate biosynthesis II (Methanocaldococcus)